L_helveticus_CNRZ32 (BioSystemsUM/lab_models): Folate biosynthesis
Organism: an organism or community that the file does not name
3 reactions and 4 genes.
The model file names no subsystems; reactions are grouped by the subsystem or pathway that their identifiers have in BiGG, VMH, KEGG or MetaCyc, so a group may be only a fragment of its pathway.

reaction | equation | compartment | EC | gene rule | PMID
DNTPPA_1: Dihydroneopterin triphosphate pyrophosphatase | 2-Amino-4-hydroxy-6-(erythro-1,2,3-trihydroxypropyl)dihydropteridine triphosphate + H2O -> Dihydroneopterin monophosphate + H+ + Diphosphate | cytoplasm | 3.6.1.67 | LHE_RS17895 | -
THFGLUS_1: Tetrahydrofolate:L-glutamate gamma-ligase (ADP-forming) | ATP + L-Glutamate + 5,6,7,8-Tetrahydrofolate -> ADP + H+ + Phosphate + Tetrahydrofolyl Glu 2 | cytoplasm | 6.3.2.17 | LHE_RS16120 or LHE_RS17885 | -
R03066: 6-(Hydroxymethyl)-7,8-dihydropterin + 4-Aminobenzoate => Dihydropteroate + H2O | 4-Aminobenzoate + 6-hydroxymethyl dihydropterin -> Dihydropteroate + H2O | cytoplasm | - | folP [LHE_RS17890] | -

Genes: LHE_RS17895, LHE_RS16120, LHE_RS17885, folP